GCF_022693435.1 (pascalaldo/bigg_models_data): Amino acids and related molecules
Organism: an organism or community that the file does not name
7 reactions and 7 genes.
The model file names no subsystems; reactions are grouped by the subsystem or pathway that their identifiers have in BiGG, VMH, KEGG or MetaCyc, so a group may be only a fragment of its pathway.

reaction | equation | compartment | EC | gene rule | PMID
DAAOP: D alanyl aminopeptidase | D-Alanyl-D-alanine + H2O -> 2 D-Alanine | extracellular space | 3.4.13.22 | CLOINNGCF_022693435_16595 | -
IG3PS_1: Imidazole glycerol 3 phosphate synthase | L-Glutamine + 5-[(5-phospho-1-deoxyribulos-1-ylamino)methylideneamino]-1-(5-phosphoribosyl)imidazole-4-carboxamide -> 5-Amino-1-(5-Phospho-D-ribosyl)imidazole-4-carboxamide + D-erythro-1-(Imidazol-4-yl)glycerol 3-phosphate + L-Glutamate + H+ | cytosol | 2.4.2.-, 4.1.3.- | CLOINNGCF_022693435_21365 | -
IGPDH_1: Imidazoleglycerol phosphate dehydratase | D-erythro-1-(Imidazol-4-yl)glycerol 3-phosphate -> H2O + 3-(Imidazol-4-yl)-2-oxopropyl phosphate | cytosol | 4.2.1.19 | CLOINNGCF_022693435_21350 | -
HSTPTr: Histidinol phosphate transaminase | L-Glutamate + 3-(Imidazol-4-yl)-2-oxopropyl phosphate <-> 2-Oxoglutarate + L-Histidinol phosphate | cytosol | 2.6.1.9 | CLOINNGCF_022693435_21355 | -
OCBT_1: Ornithine carbamoyltransferase | Carbamoyl phosphate + L Ornithine <-> L-Citrulline + H+ + Phosphate | cytosol | 2.1.3.3 | CLOINNGCF_022693435_10315 | -
METSR_S1: L methionine S oxide reductase  trdrd | L Methionine S oxide + Reduced thioredoxin -> H2O + L-Methionine + Oxidized thioredoxin | cytosol | 1.8.4.13, 1.8.4.14 | CLOINNGCF_022693435_00695 or CLOINNGCF_022693435_17345 | -
METSR_S2: L methionine S oxide reductase  H2O2 | Hydrogen peroxide + L-Methionine -> H2O + L Methionine S oxide | cytosol | - | CLOINNGCF_022693435_17345 | -